One subsystem of Rectum.out.p_ctg.gfa.seq.fa.len.circular.fa.058 (ParkinsonLab/ChickenGIT_modeling), a genome-scale metabolic model of an organism or community that the file does not name: 6 reactions and 1 gene.

- H2O + Dodecanoyl-ACP → H+ + ACP + ddca in the cytosol. Dodecanoyl-[acyl-carrier-protein] hydrolase (EC 3.1.2.21), encoded by Rectum_out_p_ctg_gfa_seq_fa_len_circular_705339_707543.
- H2O + Decanoyl-ACP → H+ + ACP + Decanoate in the cytosol. fatty-acyl-ACP hydrolase (EC 3.1.2.14), no gene assigned.
- H2O + Myristoyl-ACP → H+ + ACP + Myristic acid in the cytosol. fatty-acyl-ACP hydrolase (EC 3.1.2.14), no gene assigned.
- H2O + Octanoyl-ACP → H+ + ACP + octanoate in the cytosol. fatty-acyl-ACP hydrolase (EC 3.1.2.14), no gene assigned.
- H2O + Octadecanoyl-ACP → H+ + ACP + ocdca in the cytosol. fatty-acyl-ACP hydrolase (EC 3.1.2.14), no gene assigned.
- H2O + Stearoyl-[acyl-carrier protein] → H+ + ACP + ocdca in the cytosol. RXN-9548 (EC 3.1.2.14), no gene assigned.

Subsystem: mycobacterial sulfolipid biosynthesis